Pathway: Metabolic pathways - Altererythrobacter sp. BO-6 (part 4 of 7)
KEGG pathway alh01100
Organism: Altererythrobacter sp. BO-6 (Prokaryotes > Bacteria > Alphaproteobacteria > Altererythrobacter)
Genes are placed on KEGG's reference pathway by orthology. The organism may not use every step.

NAD biosynthesis, tryptophan => quinolinate => NAD (module M00912, partly present)
Step 5: 3-Hydroxyanthranilate <=> 2-Amino-3-carboxymuconate semialdehyde. Reaction R02665. No gene is listed for this step.
Step 6: 2-Amino-3-carboxymuconate semialdehyde <=> Quinolinate. Quinolinate + H2O <=> 2-Amino-3-carboxymuconate semialdehyde (R04293). Non-enzymatic.
Step 7: Quinolinate <=> Nicotinate D-ribonucleotide. Reaction R03348 (nadC), as in step 3 of module M00115.
Step 8: Nicotinate D-ribonucleotide <=> Deamino-NAD+. Reaction R03005 (G6N82_08880), as in step 4 of module M00115.
Step 9: Deamino-NAD+ <=> NAD+. Reaction R00257 (G6N82_13760), as in step 5 of module M00115.

Thiamine biosynthesis, prokaryotes, AIR (+ DXP/tyrosine) => TMP/TPP (module M00127, partly present)
Step 1: Sulfur-carrier protein <=> Adenylyl-[sulfur-carrier protein]. Reaction R07459. No gene is listed for this step.
Step 2: Adenylyl-[sulfur-carrier protein] <=> Thiocarboxy-[sulfur-carrier protein]. Reaction R07461. No gene is listed for this step.
Step 3: New starting compound: L-Tyrosine <=> Iminoglycine. Reaction R10246. No gene is listed for this step.
Step 4: 1-Deoxy-D-xylulose 5-phosphate + Iminoglycine + Thiocarboxy-[sulfur-carrier protein] <=> 2-[(2R,5Z)-2-Carboxy-4-methylthiazol-5(2H)-ylidene]ethyl phosphate. 1-Deoxy-D-xylulose 5-phosphate + Iminoglycine + Thiocarboxy-[sulfur-carrier protein] <=> 2-[(2R,5Z)-2-Carboxy-4-methylthiazol-5(2H)-ylidene]ethyl phosphate + Sulfur-carrier protein + 2 H2O (R10247, EC 2.8.1.10). Catalysed by thiazole synthase: thiS (G6N82_08500).
Step 5: 2-[(2R,5Z)-2-Carboxy-4-methylthiazol-5(2H)-ylidene]ethyl phosphate <=> 2-(2-Carboxy-4-methylthiazol-5-yl)ethyl phosphate. Reaction R09977. No gene is listed for this step.
Step 6: New starting compound: Aminoimidazole ribotide <=> 4-Amino-2-methyl-5-(phosphooxymethyl)pyrimidine. Aminoimidazole ribotide + S-Adenosyl-L-methionine <=> 4-Amino-2-methyl-5-(phosphooxymethyl)pyrimidine + 5'-Deoxyadenosine + L-Methionine + Formate + CO (R03472, EC 4.1.99.17). Catalysed by phosphomethylpyrimidine synthase: thiC (G6N82_05645).
Step 7: 4-Amino-2-methyl-5-(phosphooxymethyl)pyrimidine <=> 4-Amino-5-hydroxymethyl-2-methylpyrimidine diphosphate. ATP + 4-Amino-2-methyl-5-(phosphooxymethyl)pyrimidine <=> ADP + 4-Amino-5-hydroxymethyl-2-methylpyrimidine diphosphate (R04509, EC 2.7.4.7). Catalysed by hydroxymethylpyrimidine/phosphomethylpyrimidine kinase: thiD (G6N82_06355).
Step 8: 4-Amino-5-hydroxymethyl-2-methylpyrimidine diphosphate + 2-(2-Carboxy-4-methylthiazol-5-yl)ethyl phosphate <=> Thiamin monophosphate. 4-Amino-5-hydroxymethyl-2-methylpyrimidine diphosphate + 2-(2-Carboxy-4-methylthiazol-5-yl)ethyl phosphate <=> Thiamin monophosphate + Diphosphate + CO2 (R10712, EC 2.5.1.3). Catalysed by thiamine-phosphate pyrophosphorylase: G6N82_01985, G6N82_07730.
Step 9: Thiamin monophosphate <=> Thiamin diphosphate. ATP + Thiamin monophosphate <=> ADP + Thiamin diphosphate (R00617, EC 2.7.4.16). Catalysed by thiamine-monophosphate kinase: thiL (G6N82_03595).

De novo pyrimidine biosynthesis, glutamine (+ PRPP) => UMP (module M00051, partly present)
Step 1: L-Glutamine <=> Carbamoyl phosphate. 2 ATP + L-Glutamine + HCO3- + H2O <=> 2 ADP + Orthophosphate + L-Glutamate + Carbamoyl phosphate (R00575, EC 6.3.5.5). Catalysed by carbamoyl-phosphate synthase large subunit: carB (G6N82_01600); carbamoyl-phosphate synthase small subunit: carA (G6N82_01610).
Step 2: Carbamoyl phosphate <=> N-Carbamoyl-L-aspartate. Reaction R01397. No gene is listed for this step.
Step 3: N-Carbamoyl-L-aspartate <=> (S)-Dihydroorotate. (S)-Dihydroorotate + H2O <=> N-Carbamoyl-L-aspartate (R01993, EC 3.5.2.3). Catalysed by dihydroorotase: G6N82_11945.
Step 4: (S)-Dihydroorotate <=> Orotate. (S)-Dihydroorotate + Quinone <=> Orotate + Hydroquinone (R01868, EC 1.3.5.2). Catalysed by dihydroorotate dehydrogenase: G6N82_08475.
Step 5: Orotate + 5-Phospho-alpha-D-ribose 1-diphosphate <=> Orotidine 5'-phosphate. Orotidine 5'-phosphate + Diphosphate <=> Orotate + 5-Phospho-alpha-D-ribose 1-diphosphate (R01870, EC 2.4.2.10). Catalysed by orotate phosphoribosyltransferase: G6N82_03465.
Step 6: Orotidine 5'-phosphate <=> UMP. Orotidine 5'-phosphate <=> UMP + CO2 (R00965, EC 4.1.1.23). Catalysed by orotidine-5'-phosphate decarboxylase: pyrF (G6N82_14565).

Ubiquinone biosynthesis, prokaryotes, chorismate (+ polyprenyl-PP) => ubiquinol (module M00117, partly present)
Step 1: Chorismate <=> 4-Hydroxybenzoate. Reaction R01302. No gene is listed for this step.
Step 2: 4-Hydroxybenzoate + all-trans-Polyprenyl diphosphate <=> 4-Hydroxy-3-polyprenylbenzoate. Reaction R05000. No gene is listed for this step.
Step 3: 4-Hydroxy-3-polyprenylbenzoate <=> 2-Polyprenylphenol. Reaction R04985. No gene is listed for this step.
Step 4: 2-Polyprenylphenol <=> 2-Polyprenyl-6-hydroxyphenol. Reaction R08768. No gene is listed for this step.
Step 5: 2-Polyprenyl-6-hydroxyphenol <=> 2-Polyprenyl-6-methoxyphenol. 2-Polyprenyl-6-hydroxyphenol + S-Adenosyl-L-methionine <=> 2-Polyprenyl-6-methoxyphenol + S-Adenosyl-L-homocysteine (R08769, EC 2.1.1.222). Catalysed by 2-polyprenyl-6-hydroxyphenyl methylase / 3-demethylubiquinone-9 3-methyltransferase: ubiG (G6N82_10220).
Step 6: 2-Polyprenyl-6-methoxyphenol <=> 2-Methoxy-6-all-trans-polyprenyl-1,4-benzoquinol. 2-Polyprenyl-6-methoxyphenol + Oxygen <=> 2-Methoxy-6-all-trans-polyprenyl-1,4-benzoquinol + H2O (R12658, EC 1.14.13.-). Catalysed by 2-octaprenyl-6-methoxyphenol hydroxylase: G6N82_13115.
Step 7: 2-Methoxy-6-all-trans-polyprenyl-1,4-benzoquinol <=> 5-Methoxy-2-methyl-3-(all-trans-polyprenyl)benzene-1,4-diol. S-Adenosyl-L-methionine + 2-Methoxy-6-all-trans-polyprenyl-1,4-benzoquinol <=> S-Adenosyl-L-homocysteine + 5-Methoxy-2-methyl-3-(all-trans-polyprenyl)benzene-1,4-diol (R09737, EC 2.1.1.201). Catalysed by demethylmenaquinone methyltransferase / 2-methoxy-6-polyprenyl-1,4-benzoquinol methylase: G6N82_06640.
Step 8: 5-Methoxy-2-methyl-3-(all-trans-polyprenyl)benzene-1,4-diol <=> 3-Demethylubiquinol. 5-Methoxy-2-methyl-3-(all-trans-polyprenyl)benzene-1,4-diol + Reduced acceptor + Oxygen <=> 3-Demethylubiquinol + Acceptor + H2O (R12067, EC 1.14.99.60). Catalysed by 3-demethoxyubiquinol 3-hydroxylase: G6N82_08910.
Step 9: 3-Demethylubiquinol <=> Ubiquinol. S-Adenosyl-L-methionine + 3-Demethylubiquinol <=> S-Adenosyl-L-homocysteine + Ubiquinol (R12657, EC 2.1.1.64). Catalysed by 2-polyprenyl-6-hydroxyphenyl methylase / 3-demethylubiquinone-9 3-methyltransferase: ubiG.

Siroheme biosynthesis, glutamyl-tRNA => siroheme (module M00846, partly present)
Step 1: L-Glutamyl-tRNA(Glu) <=> (S)-4-Amino-5-oxopentanoate. Reaction R04109. No gene is listed for this step.
Step 2: (S)-4-Amino-5-oxopentanoate <=> 5-Aminolevulinate. Reaction R02272. No gene is listed for this step.
Step 3: 5-Aminolevulinate <=> Porphobilinogen. Reaction R00036 (hemB), as in step 4 of module M00121.
Step 4: Porphobilinogen <=> Hydroxymethylbilane. Reaction R00084. No gene is listed for this step.
Step 5: Hydroxymethylbilane <=> Uroporphyrinogen III. Reaction R03165 (G6N82_13105), as in step 6 of module M00121.
Step 6: Uroporphyrinogen III <=> Precorrin 2. 2 S-Adenosyl-L-methionine + Uroporphyrinogen III <=> 2 S-Adenosyl-L-homocysteine + Precorrin 2 (R03194, EC 2.1.1.107). Catalysed by uroporphyrin-III C-methyltransferase / precorrin-2 dehydrogenase / sirohydrochlorin ferrochelatase: G6N82_12930; uroporphyrin-III C-methyltransferase: cobA (G6N82_12810).
Step 7: Precorrin 2 <=> Sirohydrochlorin. Precorrin 2 + NAD+ <=> Sirohydrochlorin + NADH + H+ (R03947, EC 1.3.1.76). Catalysed by uroporphyrin-III C-methyltransferase / precorrin-2 dehydrogenase / sirohydrochlorin ferrochelatase: G6N82_12930.
Step 8: Sirohydrochlorin <=> Siroheme. Siroheme + 2 H+ <=> Fe2+ + Sirohydrochlorin (R02864, EC 4.99.1.4). Catalysed by uroporphyrin-III C-methyltransferase / precorrin-2 dehydrogenase / sirohydrochlorin ferrochelatase: G6N82_12930.

Phenylacetate degradation, phenylaxetate => acetyl-CoA/succinyl-CoA (module M00878, partly present)
Step 1: Phenylacetic acid <=> Phenylacetyl-CoA. ATP + Phenylacetic acid + CoA <=> AMP + Diphosphate + Phenylacetyl-CoA (R02539, EC 6.2.1.30). Catalysed by phenylacetate-CoA ligase: G6N82_04730.
Step 2: Phenylacetyl-CoA <=> 2-(1,2-Epoxy-1,2-dihydrophenyl)acetyl-CoA. Reaction R09838. No gene is listed for this step.
Step 3: 2-(1,2-Epoxy-1,2-dihydrophenyl)acetyl-CoA <=> 2-Oxepin-2(3H)-ylideneacetyl-CoA (R09837, EC 5.3.3.18). Catalysed by 2-(1,2-epoxy-1,2-dihydrophenyl)acetyl-CoA isomerase: G6N82_02315, G6N82_10860, G6N82_11715.
Step 4: 2-Oxepin-2(3H)-ylideneacetyl-CoA <=> 3-Oxo-5,6-dehydrosuberyl-CoA semialdehyde. Reaction R09836. No gene is listed for this step.
Step 5: 3-Oxo-5,6-dehydrosuberyl-CoA semialdehyde <=> 3-Oxo-5,6-dehydrosuberyl-CoA. Reaction R09820. No gene is listed for this step.
Step 6: 3-Oxo-5,6-dehydrosuberyl-CoA <=> 5-Carboxy-2-pentenoyl-CoA. 3-Oxo-5,6-dehydrosuberyl-CoA + CoA <=> 5-Carboxy-2-pentenoyl-CoA + Acetyl-CoA (R09839, EC 2.3.1.223). Catalysed by 2-(1,2-epoxy-1,2-dihydrophenyl)acetyl-CoA isomerase: G6N82_02315, G6N82_10860, G6N82_11715.
Step 7: 5-Carboxy-2-pentenoyl-CoA <=> (3S)-3-Hydroxyadipyl-CoA. 5-Carboxy-2-pentenoyl-CoA + H2O <=> (3S)-3-Hydroxyadipyl-CoA (R06942, EC 4.2.1.17). Catalysed by enoyl-CoA hydratase: G6N82_05830; 3-hydroxyacyl-CoA dehydrogenase / enoyl-CoA hydratase / 3-hydroxybutyryl-CoA epimerase: G6N82_11805.
Step 8: (3S)-3-Hydroxyadipyl-CoA <=> 3-Oxoadipyl-CoA. (3S)-3-Hydroxyadipyl-CoA + NAD+ <=> 3-Oxoadipyl-CoA + NADH + H+ (R06941, EC 1.1.1.157, 1.1.1.35). Catalysed by 3-hydroxybutyryl-CoA dehydrogenase: G6N82_09945; 3-hydroxyacyl-CoA dehydrogenase / enoyl-CoA hydratase / 3-hydroxybutyryl-CoA epimerase: G6N82_11805.
Step 9: 3-Oxoadipyl-CoA <=> Succinyl-CoA. Reaction R00829. No gene is listed for this step.

Methylcitrate cycle (module M00982, partly present)
Step 1: Oxaloacetate + Propanoyl-CoA <=> 2-Methylcitrate. Reaction R00931. No gene is listed for this step.
Step 2: 2-Methylcitrate <=> 2-Methyl-trans-aconitate. Reaction R11263. No gene is listed for this step.
Step 3: 2-Methyl-trans-aconitate <=> (Z)-But-2-ene-1,2,3-tricarboxylate. Reaction R11264. No gene is listed for this step.
Step 4: (Z)-But-2-ene-1,2,3-tricarboxylate <=> (2S,3R)-3-Hydroxybutane-1,2,3-tricarboxylate. (2S,3R)-3-Hydroxybutane-1,2,3-tricarboxylate <=> (Z)-But-2-ene-1,2,3-tricarboxylate + H2O (R04425, EC 4.2.1.99). Catalysed by aconitate hydratase A / 2-methylisocitrate dehydratase: acnA.
Step 5: (2S,3R)-3-Hydroxybutane-1,2,3-tricarboxylate <=> Succinate. (2S,3R)-3-Hydroxybutane-1,2,3-tricarboxylate <=> Pyruvate + Succinate (R00409, EC 4.1.3.30). Catalysed by isocitrate/methylisocitrate lyase: G6N82_01950.
Step 6: Succinate <=> Fumarate. Reaction R02164 (G6N82_00190, G6N82_00450, sdhC, sdhD), as in step 8 of module M00009.
Step 7: Fumarate <=> (S)-Malate. Reaction R01082 (G6N82_08560), as in step 9 of module M00009.
Step 8: (S)-Malate <=> Oxaloacetate. Reaction R00342 (mdh), as in step 10 of module M00009.

Assimilatory sulfate reduction, sulfate => H2S (module M00176, partly present)
Step 1: Sulfate <=> Adenylyl sulfate. ATP + Sulfate <=> Diphosphate + Adenylyl sulfate (R00529, EC 2.7.7.4). Catalysed by bifunctional enzyme CysN/CysC: cysN (G6N82_09575); sulfate adenylyltransferase subunit 2: cysD (G6N82_09580).
Step 2: Adenylyl sulfate <=> 3'-Phosphoadenylyl sulfate. ATP + Adenylyl sulfate <=> ADP + 3'-Phosphoadenylyl sulfate (R00509, EC 2.7.1.25). Catalysed by bifunctional enzyme CysN/CysC: cysN.
Step 3: 3'-Phosphoadenylyl sulfate <=> Sulfite. Thioredoxin + 3'-Phosphoadenylyl sulfate <=> Thioredoxin disulfide + Sulfite + Adenosine 3',5'-bisphosphate (R02021, EC 1.8.4.8). Catalysed by phosphoadenosine phosphosulfate reductase: G6N82_12790.
Step 4: Sulfite <=> Hydrogen sulfide. Hydrogen sulfide + 3 NADP+ + 3 H2O <=> Sulfite + 3 NADPH + 3 H+ (R00858, EC 1.8.1.2). Catalysed by sulfite reductase (NADPH) hemoprotein beta-component: G6N82_12800.

Ketone body biosynthesis, acetyl-CoA => acetoacetate/3-hydroxybutyrate/acetone (module M00088, partly present)
Step 1: Acetyl-CoA <=> Acetoacetyl-CoA. Reaction R00238 (G6N82_00555, G6N82_07870, G6N82_07915, G6N82_10505, G6N82_10510, G6N82_10890, G6N82_11760, G6N82_12345), as in step 28 of module M00087.
Step 2: Acetoacetyl-CoA + Acetyl-CoA <=> (S)-3-Hydroxy-3-methylglutaryl-CoA. (S)-3-Hydroxy-3-methylglutaryl-CoA + CoA <=> Acetyl-CoA + H2O + Acetoacetyl-CoA (R01978, EC 2.3.3.10). Catalysed by hydroxymethylglutaryl-CoA synthase: G6N82_11765.
Step 3: (S)-3-Hydroxy-3-methylglutaryl-CoA <=> Acetoacetate + Acetyl-CoA. Reaction R01360 (G6N82_04880, G6N82_07350), as in step 8 of module M00036.
Step 4: Acetoacetate <=> (R)-3-Hydroxybutanoate. (R)-3-Hydroxybutanoate + NAD+ <=> Acetoacetate + NADH + H+ (R01361, EC 1.1.1.30). Catalysed by 3-hydroxybutyrate dehydrogenase: G6N82_00240, G6N82_09405.
Step 5: From the product of step 3: Acetoacetate <=> Acetone. Reaction R01366. No gene is listed for this step.

Adenine ribonucleotide degradation, AMP => Urate (module M00958, partly present)
Step 1: AMP <=> IMP. Reaction R00181. No gene is listed for this step.
Step 2: IMP <=> Inosine. IMP + H2O <=> Inosine + Orthophosphate (R01126, EC 3.1.3.5). Catalysed by 5'-nucleotidase: G6N82_07635; 5'/3'-nucleotidase: surE (G6N82_11360).
Step 3: From the substrate of step 1: AMP <=> Adenosine. AMP + H2O <=> Adenosine + Orthophosphate (R00183, EC 3.1.3.5). Catalysed by 5'-nucleotidase: G6N82_07635; 5'/3'-nucleotidase: surE.
Step 4: Adenosine <=> Inosine. Adenosine + H2O <=> Inosine + Ammonia (R01560, EC 3.5.4.4). Catalysed by purine-nucleoside/S-methyl-5'-thioadenosine phosphorylase / adenosine deaminase: pgeF (G6N82_09545).
Step 5: Inosine <=> Hypoxanthine. Inosine + Orthophosphate <=> Hypoxanthine + alpha-D-Ribose 1-phosphate (R01863, EC 2.4.2.1). Catalysed by purine-nucleoside/S-methyl-5'-thioadenosine phosphorylase / adenosine deaminase: pgeF.
Step 6: Hypoxanthine <=> Xanthine. Reaction R01768 or R01769. No gene is listed for this step.
Step 7: Xanthine <=> Urate. Reaction R02103 or R02107. No gene is listed for this step.

Ornithine-ammonia cycle (module M00978, partly present)
Step 1: Ammonia <=> L-Glutamine. ATP + L-Glutamate + Ammonia <=> ADP + Orthophosphate + L-Glutamine (R00253, EC 6.3.1.2). Catalysed by glutamine synthetase: glnA (G6N82_12550).
Step 2: L-Glutamine <=> Carbamoyl phosphate. Reaction R00575 (carB, carA), as in step 1 of module M00051.
Step 3: Carbamoyl phosphate <=> L-Citrulline. Carbamoyl phosphate + L-Ornithine <=> Orthophosphate + L-Citrulline (R01398, EC 2.1.3.3). Catalysed by ornithine carbamoyltransferase: argF (G6N82_09790).
Step 4: L-Citrulline <=> N-(L-Arginino)succinate. Reaction R01954. No gene is listed for this step.
Step 5: N-(L-Arginino)succinate <=> L-Arginine. N-(L-Arginino)succinate <=> Fumarate + L-Arginine (R01086, EC 4.3.2.1). Catalysed by argininosuccinate lyase: argH (G6N82_12945).
Step 6: L-Arginine <=> CO2 + Ammonia. Reaction R13308. No gene is listed for this step.

Phenylalanine biosynthesis, chorismate => phenylpyruvate => phenylalanine (module M00024, partly present)
Step 1: Chorismate <=> Prephenate (R01715, EC 5.4.99.5). Catalysed by chorismate mutase: G6N82_03070.
Step 2: Prephenate <=> Phenylpyruvate. Prephenate <=> Phenylpyruvate + H2O + CO2 (R01373, EC 4.2.1.51). Catalysed by prephenate dehydratase: G6N82_06385.
Step 3: Phenylpyruvate <=> L-Phenylalanine. L-Phenylalanine + 2-Oxoglutarate <=> Phenylpyruvate + L-Glutamate (R00694, EC 2.6.1.9). Catalysed by histidinol-phosphate aminotransferase: G6N82_07245.

Methionine degradation (module M00035, partly present)
Step 1: L-Methionine <=> S-Adenosyl-L-methionine. Orthophosphate + Diphosphate + S-Adenosyl-L-methionine <=> ATP + L-Methionine + H2O (R00177, EC 2.5.1.6). Catalysed by S-adenosylmethionine synthetase: G6N82_10030.
Step 2: S-Adenosyl-L-methionine <=> S-Adenosyl-L-homocysteine. S-Adenosyl-L-methionine + DNA cytosine <=> S-Adenosyl-L-homocysteine + 5-Methylcytosine in DNA (R04858, EC 2.1.1.37). Catalysed by DNA (cytosine-5)-methyltransferase 1: G6N82_06825.
Step 3: S-Adenosyl-L-homocysteine <=> L-Homocysteine. S-Adenosyl-L-homocysteine + H2O <=> Adenosine + L-Homocysteine (R00192, EC 3.13.2.1). Catalysed by adenosylhomocysteinase: G6N82_02190.
Step 4: L-Serine + L-Homocysteine <=> L-Cystathionine. Reaction R01290. No gene is listed for this step.

Pantothenate biosynthesis, valine/L-aspartate => pantothenate (module M00119, partly present)
Step 1: L-Valine <=> 3-Methyl-2-oxobutanoic acid. Reaction R01214 (G6N82_13820), as in step 5 of module M00019.
Step 2: 3-Methyl-2-oxobutanoic acid <=> 2-Dehydropantoate. 5,10-Methylenetetrahydrofolate + 3-Methyl-2-oxobutanoic acid + H2O <=> Tetrahydrofolate + 2-Dehydropantoate (R01226, EC 2.1.2.11). Catalysed by 3-methyl-2-oxobutanoate hydroxymethyltransferase: panB (G6N82_01920).
Step 3: 2-Dehydropantoate <=> (R)-Pantoate. Reaction R02472. No gene is listed for this step.
Step 4: New starting compound: L-Aspartate <=> beta-Alanine. Reaction R00489. No gene is listed for this step.
Step 5: (R)-Pantoate + beta-Alanine <=> Pantothenate. ATP + (R)-Pantoate + beta-Alanine <=> AMP + Diphosphate + Pantothenate (R02473, EC 6.3.2.1). Catalysed by pantoate--beta-alanine ligase: G6N82_09595.

Isoleucine biosynthesis, pyruvate => 2-oxobutanoate (module M00535, partly present)
Step 1: Pyruvate <=> (R)-2-Methylmalate. Reaction R07399. No gene is listed for this step.
Step 2: (R)-2-Methylmalate <=> 2-Methylmaleate. (R)-2-Methylmalate <=> 2-Methylmaleate + H2O (R03896, EC 4.2.1.35). Catalysed by 3-isopropylmalate/(R)-2-methylmalate dehydratase large subunit: leuC (G6N82_04320), G6N82_04870; 3-isopropylmalate/(R)-2-methylmalate dehydratase small subunit: leuD (G6N82_04330), leuD (G6N82_04875).
Step 3: 2-Methylmaleate <=> D-erythro-3-Methylmalate. 2-Methylmaleate + H2O <=> D-erythro-3-Methylmalate (R03898, EC 4.2.1.35). Catalysed by 3-isopropylmalate/(R)-2-methylmalate dehydratase large subunit: leuC, G6N82_04870; 3-isopropylmalate/(R)-2-methylmalate dehydratase small subunit: leuD.
Step 4: D-erythro-3-Methylmalate <=> 2-Oxobutanoate. 2-Oxobutanoate + CO2 + NADH + H+ <=> D-erythro-3-Methylmalate + NAD+ (R00994, EC 1.1.1.85). Catalysed by 3-isopropylmalate dehydrogenase: leuB (G6N82_13850).

Leucine biosynthesis, 2-oxoisovalerate => 2-oxoisocaproate (module M00432, partly present)
Step 1: 3-Methyl-2-oxobutanoic acid + Acetyl-CoA <=> alpha-Isopropylmalate. Reaction R01213. No gene is listed for this step.
Step 2: alpha-Isopropylmalate => (2R,3S)-3-Isopropylmalate. alpha-Isopropylmalate <=> 2-Isopropylmaleate + H2O (R03968, EC 4.2.1.33). Catalysed by 3-isopropylmalate/(R)-2-methylmalate dehydratase large subunit: leuC, G6N82_04870; 3-isopropylmalate/(R)-2-methylmalate dehydratase small subunit: leuD. Then: (2R,3S)-3-Isopropylmalate <=> 2-Isopropylmaleate + H2O (R04001, EC 4.2.1.33). Catalysed by 3-isopropylmalate/(R)-2-methylmalate dehydratase large subunit: leuC, G6N82_04870; 3-isopropylmalate/(R)-2-methylmalate dehydratase small subunit: leuD.
Step 3: (2R,3S)-3-Isopropylmalate <=> 4-Methyl-2-oxopentanoate. (2R,3S)-3-Isopropylmalate + NAD+ <=> (2S)-2-Isopropyl-3-oxosuccinate + NADH + H+ (R04426, EC 1.1.1.85). Catalysed by 3-isopropylmalate dehydrogenase: leuB. Then: 4-Methyl-2-oxopentanoate + CO2 <=> (2S)-2-Isopropyl-3-oxosuccinate (R01652). Non-enzymatic.

Fatty acid biosynthesis, initiation (module M00082, partly present)
Step 1: Acetyl-CoA <=> Malonyl-CoA. ATP + Acetyl-CoA + HCO3- <=> ADP + Orthophosphate + Malonyl-CoA (R00742, EC 6.4.1.2). Catalysed by acetyl-CoA carboxylase, biotin carboxylase subunit: accC (G6N82_03160); acetyl-CoA carboxylase carboxyl transferase subunit alpha: G6N82_02260; acetyl-CoA carboxylase carboxyl transferase subunit beta: G6N82_14535; acetyl-CoA carboxylase biotin carboxyl carrier protein: G6N82_03155.
Step 2: Malonyl-CoA <=> Malonyl-[acyl-carrier protein]. Reaction R01626. No gene is listed for this step.
Step 3: From the substrate of step 1: Acetyl-CoA <=> Acetyl-[acyl-carrier protein]. Reaction R01624. No gene is listed for this step.
Step 4: Acetyl-[acyl-carrier protein] + Malonyl-[acyl-carrier protein] <=> Acetoacetyl-[acp]. Reaction R04355 (G6N82_00515, fabF), as in step 1 of module M00083.
- Alternative to steps 3-4: Acetyl-CoA + Malonyl-[acyl-carrier protein] <=> Acetoacetyl-[acp]. Acetyl-CoA + Malonyl-[acyl-carrier protein] <=> Acetoacetyl-[acp] + CoA + CO2 (R10707, EC 2.3.1.180). Catalysed by 3-oxoacyl-[acyl-carrier-protein] synthase III: G6N82_13555.

Arginine succinyltransferase pathway, arginine => glutamate (module M00879, partly present)
Step 1: L-Arginine <=> N2-Succinyl-L-arginine. Succinyl-CoA + L-Arginine <=> CoA + N2-Succinyl-L-arginine (R00832, EC 2.3.1.109). Catalysed by arginine N-succinyltransferase: G6N82_13280.
Step 2: N2-Succinyl-L-arginine <=> N2-Succinyl-L-ornithine. N2-Succinyl-L-arginine + 2 H2O <=> N2-Succinyl-L-ornithine + CO2 + 2 Ammonia (R04189, EC 3.5.3.23). Catalysed by succinylarginine dihydrolase: G6N82_13275.
Step 3: N2-Succinyl-L-ornithine <=> N-Succinyl-L-glutamate 5-semialdehyde. Reaction R04217. No gene is listed for this step.
Step 4: N-Succinyl-L-glutamate 5-semialdehyde <=> N-Succinyl-L-glutamate. N-Succinyl-L-glutamate 5-semialdehyde + NAD+ + H2O <=> N-Succinyl-L-glutamate + NADH + H+ (R05049, EC 1.2.1.71). Catalysed by succinylglutamic semialdehyde dehydrogenase: astD (G6N82_03320).
Step 5: N-Succinyl-L-glutamate <=> L-Glutamate. Reaction R00411. No gene is listed for this step.

Thiamine salvage pathway, HMP/HET => TMP (module M00899, partly present)
Step 1: 5-(2-Hydroxyethyl)-4-methylthiazole <=> 4-Methyl-5-(2-phosphooxyethyl)thiazole. Reaction R04448. No gene is listed for this step.
Step 2: New starting compound: 4-Amino-5-hydroxymethyl-2-methylpyrimidine <=> 4-Amino-2-methyl-5-(phosphooxymethyl)pyrimidine. ATP + 4-Amino-5-hydroxymethyl-2-methylpyrimidine <=> ADP + 4-Amino-2-methyl-5-(phosphooxymethyl)pyrimidine (R03471, EC 2.7.1.49). Catalysed by hydroxymethylpyrimidine/phosphomethylpyrimidine kinase: thiD.
Step 3: 4-Amino-2-methyl-5-(phosphooxymethyl)pyrimidine <=> 4-Amino-5-hydroxymethyl-2-methylpyrimidine diphosphate. Reaction R04509 (thiD), as in step 7 of module M00127.
Step 4: 4-Amino-5-hydroxymethyl-2-methylpyrimidine diphosphate + 4-Methyl-5-(2-phosphooxyethyl)thiazole <=> Thiamin monophosphate. 4-Amino-5-hydroxymethyl-2-methylpyrimidine diphosphate + 4-Methyl-5-(2-phosphooxyethyl)thiazole <=> Diphosphate + Thiamin monophosphate (R03223, EC 2.5.1.3). Catalysed by thiamine-phosphate pyrophosphorylase: G6N82_01985, G6N82_07730.

Okenone biosynthesis, bacteria, lycopene => okenone (module M01043, partly present)
Step 1: Lycopene <=> gamma-Carotene. Reaction R05341 (crtY), as in step 1 of module M01045.
Step 2: gamma-Carotene <=> 1'-Hydroxy-gamma-carotene. gamma-Carotene + H2O <=> 1'-Hydroxy-gamma-carotene (R07516, EC 4.2.1.131). Catalysed by carotenoid 1,2-hydratase: G6N82_11410.
Step 3: 1'-Hydroxy-gamma-carotene <=> 1'-Hydroxy-1',2'-dihydro-beta,psi-caroten-4'-one. Reaction R12752. No gene is listed for this step.
Step 4: 1'-Hydroxy-1',2'-dihydro-beta,psi-caroten-4'-one <=> Thiothece-474. 1'-Hydroxy-1',2'-dihydro-beta,psi-caroten-4'-one + S-Adenosyl-L-methionine <=> Thiothece-474 + S-Adenosyl-L-homocysteine (R12753, EC 2.1.1.210). Catalysed by demethylspheroidene O-methyltransferase: G6N82_11420.
Step 5: Thiothece-474 <=> Okenone. Reaction R07849. No gene is listed for this step.

C10-C20 isoprenoid biosynthesis, bacteria (module M00364, partly present)
Step 1: Dimethylallyl diphosphate + Isopentenyl diphosphate <=> Geranyl diphosphate. Dimethylallyl diphosphate + Isopentenyl diphosphate <=> Diphosphate + Geranyl diphosphate (R01658, EC 2.5.1.1). Catalysed by farnesyl diphosphate synthase: G6N82_01715.
Step 2: Geranyl diphosphate + Isopentenyl diphosphate <=> trans,trans-Farnesyl diphosphate. Geranyl diphosphate + Isopentenyl diphosphate <=> Diphosphate + trans,trans-Farnesyl diphosphate (R02003, EC 2.5.1.10). Catalysed by farnesyl diphosphate synthase: G6N82_01715.
Step 3: trans,trans-Farnesyl diphosphate + Isopentenyl diphosphate <=> Geranylgeranyl diphosphate. Reaction R02061. No gene is listed for this step.

Phosphatidylethanolamine (PE) biosynthesis, PA => PS => PE (module M00093, partly present)
Step 1: Phosphatidate <=> CDP-diacylglycerol. Reaction R01799. No gene is listed for this step.
Step 2: CDP-diacylglycerol <=> Phosphatidylserine. CDP-diacylglycerol + L-Serine <=> CMP + Phosphatidylserine (R01800, EC 2.7.8.8). Catalysed by CDP-diacylglycerol---serine O-phosphatidyltransferase: pssA (G6N82_02970).
Step 3: Phosphatidylserine <=> Phosphatidylethanolamine. Phosphatidylserine <=> Phosphatidylethanolamine + CO2 (R02055, EC 4.1.1.65). Catalysed by phosphatidylserine decarboxylase: G6N82_02975.

Guanine ribonucleotide degradation, GMP => Urate (module M00959, partly present)
Step 1: GMP <=> Guanosine. GMP + H2O <=> Guanosine + Orthophosphate (R01227, EC 3.1.3.5). Catalysed by 5'-nucleotidase: G6N82_07635; 5'/3'-nucleotidase: surE.
Step 2: Guanosine <=> Guanine. Guanosine + Orthophosphate <=> Guanine + alpha-D-Ribose 1-phosphate (R02147, EC 2.4.2.1). Catalysed by purine-nucleoside/S-methyl-5'-thioadenosine phosphorylase / adenosine deaminase: pgeF.
Step 3: Guanine <=> Xanthine. Reaction R01676. No gene is listed for this step.
Step 4: Xanthine <=> Urate. Reaction R02103 or R02107. No gene is listed for this step.

Lutein biosynthesis, plants, lycopene => lutein (module M01040, partly present)
Step 1: Lycopene <=> delta-Carotene. Reaction R06963. No gene is listed for this step.
Step 2: delta-Carotene <=> alpha-Carotene (R06962, EC 5.5.1.19). Catalysed by lycopene beta-cyclase: crtY.
Step 3: alpha-Carotene <=> Zeinoxanthin. alpha-Carotene + 2 Reduced ferredoxin + H+ + Oxygen <=> Zeinoxanthin + 2 Oxidized ferredoxin + H2O (R07530, EC 1.14.15.24). Catalysed by beta-carotene 3-hydroxylase: G6N82_04310.
Step 4: Zeinoxanthin <=> Lutein. Reaction R07531. No gene is listed for this step.

UDP-MurNAc biosynthesis, anhMurNAc => UDP-MurNAc (module M00996, partly present)
Step 1: 1,6-Anhydro-N-acetyl-beta-muramate <=> N-Acetylmuramic acid 6-phosphate. Reaction R12755. No gene is listed for this step.
Step 2: N-Acetylmuramic acid 6-phosphate <=> N-Acetylmuramate. Reaction R11785. No gene is listed for this step.
Step 3: N-Acetylmuramate <=> N-Acetylmuramic acid alpha-1-phosphate. N-Acetylmuramate + ATP <=> N-Acetylmuramic acid alpha-1-phosphate + ADP (R11024, EC 2.7.1.221). Catalysed by N-acetylmuramate 1-kinase: G6N82_02175.
Step 4: N-Acetylmuramic acid alpha-1-phosphate <=> UDP-N-acetylmuramate. N-Acetylmuramic acid alpha-1-phosphate + UTP <=> UDP-N-acetylmuramate + Diphosphate (R11025, EC 2.7.7.99). Catalysed by N-acetyl-alpha-D-muramate 1-phosphate uridylyltransferase: G6N82_02170.

GDP-Man biosynthesis, Man => GDP-Man (module M01015, partly present)
Step 1: D-Mannose <=> D-Mannose 6-phosphate. Reaction R01326. No gene is listed for this step.
Step 2: D-Mannose 6-phosphate <=> D-Mannose 1-phosphate (R01818, EC 5.4.2.8). Catalysed by phosphomannomutase: G6N82_09610.
Step 3: D-Mannose 1-phosphate <=> GDP-mannose. GTP + D-Mannose 1-phosphate <=> Diphosphate + GDP-mannose (R00885, EC 2.7.7.13). Catalysed by mannose-1-phosphate guanylyltransferase: G6N82_09070.

Further reactions
- Delta7-Avenasterol <=> 5-Dehydroavenasterol. Delta7-Avenasterol + 2 Ferrocytochrome b5 + Oxygen + 2 H+ <=> 5-Dehydroavenasterol + 2 Ferricytochrome b5 + 2 H2O (R07486, EC 1.14.19.20). Catalysed by Delta7-sterol 5-desaturase: G6N82_08295, G6N82_13905.
- Episterol <=> 5-Dehydroepisterol. Episterol + 2 Ferrocytochrome b5 + Oxygen + 2 H+ <=> 5-Dehydroepisterol + 2 Ferricytochrome b5 + 2 H2O (R07491, EC 1.14.19.20). Catalysed by Delta7-sterol 5-desaturase: G6N82_08295, G6N82_13905.
- 3-Oxopropanoate <=> 3-Hydroxypropanoate. 3-Hydroxypropanoate + NADP+ <=> 3-Oxopropanoate + NADPH + H+ (R09289, EC 1.1.1.-). Catalysed by 3-hydroxypropanoate dehydrogenase: G6N82_13705.
- 3-Hydroxypropionyl-CoA <=> Propenoyl-CoA. 3-Hydroxypropionyl-CoA <=> Propenoyl-CoA + H2O (R03045, EC 4.2.1.17). Catalysed by enoyl-CoA hydratase: G6N82_05830; 3-hydroxyacyl-CoA dehydrogenase / enoyl-CoA hydratase / 3-hydroxybutyryl-CoA epimerase: G6N82_11805.
- 2-Methylfumaryl-CoA <=> 3-Methylfumaryl-CoA (R09283, EC 5.4.1.3). Catalysed by 2-methylfumaryl-CoA isomerase: G6N82_07865.
- 3-Methylfumaryl-CoA <=> (3S)-Citramalyl-CoA. 3-Methylfumaryl-CoA + H2O <=> (3S)-Citramalyl-CoA (R09282, EC 4.2.1.153). Catalysed by 3-methylfumaryl-CoA hydratase: G6N82_07875.
- (3S)-Citramalyl-CoA <=> Acetyl-CoA + Pyruvate (R00237, EC 4.1.3.25). Catalysed by (S)-citramalyl-CoA lyase: G6N82_04770.
- Lathosterol <=> 7-Dehydrocholesterol. Lathosterol + 2 Ferrocytochrome b5 + Oxygen + 2 H+ <=> 7-Dehydrocholesterol + 2 Ferricytochrome b5 + 2 H2O (R07215, EC 1.14.19.20). Catalysed by Delta7-sterol 5-desaturase: G6N82_08295, G6N82_13905.
- 2-Hydroxymuconate <=> gamma-Oxalocrotonate (R03966, EC 5.3.2.6). Catalysed by 4-oxalocrotonate tautomerase: G6N82_10705.
- 2-Hydroxy-5-methyl-cis,cis-muconate <=> 2-Oxo-5-methyl-cis-muconate (R05389, EC 5.3.2.6). Catalysed by 4-oxalocrotonate tautomerase: G6N82_10705.
- Phosphoenolpyruvate <=> Oxaloacetate. Orthophosphate + Oxaloacetate <=> H2O + Phosphoenolpyruvate + CO2 (R00345, EC 4.1.1.31). Catalysed by phosphoenolpyruvate carboxylase: G6N82_11320.
- Acetoacetyl-CoA <=> (R)-3-Hydroxybutanoyl-CoA. (R)-3-Hydroxybutanoyl-CoA + NADP+ <=> Acetoacetyl-CoA + NADPH + H+ (R01977, EC 1.1.1.36). Catalysed by acetoacetyl-CoA reductase: phbB (G6N82_07990).
- (2S)-Ethylmalonyl-CoA <=> (2R)-Ethylmalonyl-CoA (R09979, EC 5.1.99.1). Catalysed by methylmalonyl-CoA/ethylmalonyl-CoA epimerase: mce.
- L-threo-3-Methylaspartate <=> Mesaconate. L-threo-3-Methylaspartate <=> Mesaconate + Ammonia (R03696, EC 4.3.1.2). Catalysed by methylaspartate ammonia-lyase: G6N82_05195.
- 5'-Methylthioadenosine <=> S-Methyl-5-thio-D-ribose 1-phosphate. 5'-Methylthioadenosine + Orthophosphate <=> Adenine + S-Methyl-5-thio-D-ribose 1-phosphate (R01402, EC 2.4.2.28). Catalysed by 5'-methylthioadenosine phosphorylase: mtnP (G6N82_07310); purine-nucleoside/S-methyl-5'-thioadenosine phosphorylase / adenosine deaminase: pgeF.
- Phosphoenolpyruvate <=> Pyruvate. ATP + Pyruvate <=> ADP + Phosphoenolpyruvate (R00200, EC 2.7.1.40). Catalysed by pyruvate kinase: pyk (G6N82_10160).
- Dolichyl phosphate D-mannose + [Protein]-L-serine <=> (Man)1 (Ser/Thr)1. Dolichyl phosphate D-mannose + [Protein]-L-serine <=> Dolichyl phosphate + G13027 (R07620, EC 2.4.1.109). Catalysed by dolichyl-phosphate-mannose-protein mannosyltransferase: G6N82_13860.
- 5-Oxopentanoate <=> Glutarate. 5-Oxopentanoate + NAD+ + H2O <=> Glutarate + NADH + H+ (R02401, EC 1.2.1.20). Catalysed by succinate-semialdehyde dehydrogenase / glutarate-semialdehyde dehydrogenase: G6N82_10425, G6N82_13030.
- Glutaryl-CoA <=> Crotonoyl-CoA. Glutaryl-CoA + Electron-transferring flavoprotein <=> Crotonoyl-CoA + Reduced electron-transferring flavoprotein + CO2 (R02488, EC 1.3.8.6). Catalysed by glutaryl-CoA dehydrogenase: G6N82_13065.
- Hydrogenobyrinate a,c diamide <=> Cob(II)yrinate a,c diamide. Hydrogenobyrinate a,c diamide + Cobalt ion + ATP + H2O <=> Cob(II)yrinate a,c diamide + Orthophosphate + ADP + H+ (R05227, EC 6.6.1.2). Catalysed by cobaltochelatase CobS: cobS (G6N82_03530).
